One subsystem of M_xanthus_model_V3 (BondonMickael/M_xanthus-E_coli-Predation), a genome-scale metabolic model of an organism or community that the file does not name: 8 reactions and 9 genes.
The model file names no subsystems; reactions are grouped by the subsystem or pathway that their identifiers have in BiGG, VMH, KEGG or MetaCyc, so a group may be only a fragment of its pathway.

reaction | equation | compartment | EC | gene rule | PMID
phosphate:oxaloacetate carboxy-lyase (adding phosphate;phosphoenolpyruvate-forming) [c] | H+ + Oxaloacetate + Phosphate <=> CO2 + H2O + Phosphoenolpyruvate | cytosol | 4.1.1.31 | MXAN_4571 | -
Acetyl phosphate phosphohydrolase | Acetylphosphate + H2O => Acetate + H+ + Phosphate | cytosol | 3.6.1.7 | MXAN_5638 | -
Dihydrolipoamide:NAD+ oxidoreductase | Dihydrolipoamide + NAD <=> H+ + Lipoamide + NADH | cytosol | 1.8.1.4 | MXAN_4219 or MXAN_4219 | -
(R)-S-Lactoylglutathione hydrolase [c] | H2O + (R)-S-Lactoylglutathione => GSH + H+ + D-Lactate | cytosol | 3.1.2.6 | MXAN_0926 | -
(R)-S-Lactoylglutathione methylglyoxal-lyase (isomerizing) | (R)-S-Lactoylglutathione <=> GSH + 2-Oxopropanal | cytosol | 4.4.1.5 | MXAN_1718 and MXAN_0480 | -
(R)-Lactate:NAD+ oxidoreductase | D-Lactate + NAD <=> H+ + NADH + Pyruvate | cytosol | 1.1.1.28 | MXAN_7165 | -
ATP:pyruvate,water phosphotransferase | ATP + H2O + Pyruvate => AMP + 2 H+ + Phosphoenolpyruvate + Phosphate | cytosol | 2.7.9.2 | MXAN_6800 | -
acetyl-CoA:glyoxylate C-acetyltransferase (thioester-hydrolysing, carboxymethyl-forming) [c] | Acetyl-CoA + Glyoxalate + H2O => CoA + H+ + L-Malate | cytosol | 4.1.3.2, 2.3.3.9 | MXAN_6441 | -

Genes: MXAN_6800, MXAN_4571, MXAN_7165, MXAN_5638, MXAN_4219, MXAN_0926, MXAN_6441, MXAN_1718, MXAN_0480

Subsystem: Pyruvate metabolism